A KEGG organism pathway
Organism: Cutibacterium acnes KPA171202 (Prokaryotes > Bacteria > Actinomycetota > Cutibacterium)
Derived from the reference map by orthology, which does not show that the pathway is active here.

[Reactions]
  L-Selenocysteine => L-Alanine + Hydrogen selenide. L-Selenocysteine + Reduced acceptor <=> Hydrogen selenide + L-Alanine + Acceptor (R03599, EC 4.4.1.16). Catalysed by cysteine desulfurase / selenocysteine lyase: PPA1545.
  L-Selenomethionine => Selenomethionyl-tRNA(Met). ATP + L-Selenomethionine + tRNA(Met) <=> AMP + Diphosphate + Selenomethionyl-tRNA(Met) (R04773, EC 6.1.1.10). Catalysed by methionyl-tRNA synthetase: PPA1728.
  Selenite => Hydrogen selenide. Hydrogen selenide + 3 NADP+ + 3 H2O <=> Selenite + 3 NADPH + 5 H+ (R03596, EC 1.8.1.9). Catalysed by thioredoxin reductase (NADPH): PPA2309.
  Methylselenic acid => Methaneselenol. 2 NADPH + 2 H+ + Methylselenic acid <=> 2 NADP+ + 2 H2O + Methaneselenol (R09372, EC 1.8.1.9). Catalysed by thioredoxin reductase (NADPH): PPA2309.

The pathway described above: Selenocompound metabolism - Cutibacterium acnes KPA171202
KEGG pathway pac00450
Class: Metabolism > Metabolism of other amino acids
